Pentose and glucuronate interconversions in Escherichia coli KTE194
Subsystem of AGORA2 Escherichia coli KTE194, a genome-scale metabolic model of Escherichia coli KTE194, version 2.01. It holds 30 reactions and 57 genes.

1. 2-dehydro-3-deoxy-D-pentonate aldolase (2DDPENGAL)
   2-Dehydro-3-deoxy-L-pentonate <-> glycolaldehyde + Pyruvate  (cytosol)
   Genes: WP_001198716.1 or WP_001116472.1

2. 2-Dehydro-3-deoxy-D-fuconate glycolaldehyde (DHDOFGA)
   2-Dehydro-3-deoxy-D-fuconate <-> (R)-lactaldehyde + Pyruvate  (cytosol)
   Genes: WP_001198716.1 or WP_001116472.1

3. lacaldehyde reductase (R-propane-1,2-diol forming) (LCARR), EC 1.1.1.77
   H+ + (R)-lactaldehyde + NADH <-> (R)-propane-1,2-diol + NAD+  (cytosol)
   Genes: WP_001350150.1 or A13Y_RS07710

4. Lacaldehyde reductase (R-propane-1,2-diol forming), NADPH (LCARRy), EC 1.1.1.21
   H+ + (R)-lactaldehyde + NADPH <-> (R)-propane-1,2-diol + NADP+  (cytosol)
   Genes: A13Y_RS11475

5. arabinose-5-phosphate isomerase (A5PISO), EC 5.3.1.13
   D-ribulose 5-phosphate(2-) <-> D-Arabinose 5-phosphate  (cytosol)
   Genes: (A13Y_RS06525 or A13Y_RS05240 or A13Y_RS07520) or A13Y_RS07370

6. ATP:D-arabinose 5-phosphotransferase (ARABDPT)
   D-Arabinose + ATP <-> ADP + D-Arabinose 5-phosphate + H+  (cytosol)
   Genes: A13Y_RS02595 or A13Y_RS01835

7. altronate hydrolase (ALTRH), EC 4.2.1.7
   D-Altronate -> 2-Dehydro-3-deoxy-D-gluconate + H2O  (cytosol)
   Genes: A13Y_RS05720 or WP_001199372.1

8. 2-dehydro-3-deoxygluconokinase (DDGLK), EC 2.7.1.178, 2.7.1.45
   2-Dehydro-3-deoxy-D-gluconate + ATP -> 2-Dehydro-3-deoxy-D-gluconate 6-phosphate + ADP + H+  (cytosol)
   Genes: A13Y_RS03565

9. 2-deoxy-D-gluconate 3-dehydrogenase (DGC3D2)
   2-Dehydro-3-deoxy-D-gluconate + NAD+ <-> 2,5-Diketo-3-deoxy-D-gluconate + H+ + NADH  (cytosol)
   Genes: A13Y_RS07375 or WP_000602503.1

10. L-arabinose isomerase (ARAI), EC 5.3.1.4
   L-arabinose <-> L-Ribulose  (cytosol)
   Genes: (A13Y_RS21435 or WP_000151721.1) or (WP_001170643.1 or A13Y_RS11240 or A13Y_RS13700)

11. 2-deoxy-D-gluconate 3-dehydrogenase (DOGDH)
   2-Deoxy-D-gluconate + NAD+ <-> 3-Dehydro-2-deoxy-D-gluconate + H+ + NADH  (cytosol)
   Genes: A13Y_RS07375 or WP_000602503.1

12. D ribose aldose ketose isomerase (DRIBI)
   D-ribose <-> D-ribulose  (cytosol)
   Genes: A13Y_RS14915

13. L-Galactono-1,4-lactone:oxygen 3-oxidoreductase (GLACOR)
   L-Galactono-1,4-lactone + O2 <-> L-ascorbate + Hydrogen peroxide + H+  (cytosol)
   Genes: WP_000853959.1

14. D-Galactono-1,4-lactone hydroxyacylhydrolase (GLHAH)
   gamma-D-Galactonolactone + H2O <-> D-Galactonate + H+  (cytosol)
   Genes: WP_000635528.1

15. ATP:D-galacturonate 1-phosphotransferase (GLRNTPT)
   ATP + D-Galacturonate <-> ADP + D-Galacturonate 1-phosphate  (cytosol)
   Genes: WP_001295424.1

16. glucuronate isomerase (D-glucuronate) (GUI1), EC 5.3.1.12
   D-glucuronate <-> D-Fructuronate  (cytosol)
   Genes: WP_000187442.1 or A13Y_RS05715

17. Mannonate oxidoreductase (MANAO), EC 1.1.1.57
   D-Mannonate + NAD+ <-> D-Fructuronate + H+ + NADH  (cytosol)
   Genes: (WP_000208180.1 or A13Y_RS06150 or A13Y_RS22200 or A13Y_RS13875 or WP_000526710.1 or WP_001091922.1) or WP_001370864.1

18. glucuronate isomerase (D-galacturonate) (GUI2), EC 5.3.1.12
   D-Galacturonate <-> D-Tagaturonate  (cytosol)
   Genes: A13Y_RS05715 or WP_000187442.1

19. tagaturonate reductase (TAGURr), EC 1.1.1.58
   D-Altronate + NAD+ <-> H+ + NADH + D-Tagaturonate  (cytosol)
   Genes: WP_000854639.1 or A13Y_RS14000

20. 3-keto-L-gulonate 6-phosphate decarboxylase (KG6PDC), EC 4.1.1.85
   3-keto-L-gulonate-6-phosphate + H+ -> CO2 + L-Xylulose 5-phosphate  (cytosol)
   Genes: A13Y_RS22820

21. L-ribulose-5-phosphate 3-epimerase (RB5PE), EC 5.1.3.22, 5.-.-.-
   L-Ribulose 5-phosphate <-> L-Xylulose 5-phosphate  (cytosol)
   Genes: 1181740.3.2573_38.peg or 1181740.3.4114_38.peg

22. D-mannonate hydrolyase (MNNH), EC 4.2.1.8
   D-Mannonate -> 2-Dehydro-3-deoxy-D-gluconate + H2O  (cytosol)
   Genes: WP_000438582.1 or A13Y_RS22205

23. ATP:D-ribulose-5-phosphate 1-phosphotransferase (PRKIN), EC 2.7.1.19
   ATP + D-ribulose 5-phosphate(2-) <-> ADP + H+ + D-Ribulose 1,5-bisphosphate  (cytosol)
   Genes: WP_001274684.1 or A13Y_RS21800

24. L-ribulose-phosphate 4-epimerase (RBP4E), EC 5.1.3.4
   L-Ribulose 5-phosphate <-> D-xylulose 5-phosphate(2-)  (cytosol)
   Genes: WP_000888698.1 or WP_000893156.1 or WP_001170780.1 or A13Y_RS21440

25. Rhamnulokinase (RMK2), EC 2.7.1.5
   ATP + L-xylulose <-> ADP + H+ + L-Xylulose 1-phosphate  (cytosol)
   Genes: WP_000144110.1 or A13Y_RS01515

26. UDP-glucose 4,6-hydro-lyase (UDP-4-dehydro-6-deoxy-D-glucose-forming) (UDPG46HL)
   UDPglucose <-> H2O + UDP-4-dehydro-6-deoxy-D-glucose  (cytosol)
   Genes: A13Y_RS22205 or WP_000438582.1

27. UDPglucoseNAD+ oxidoreductase (UDPGDr), EC 1.1.1.22
   H2O + 2 NAD+ + UDPglucose <-> 3 H+ + 2 NADH + UDP-D-glucuronate  (cytosol)
   Genes: WP_000704864.1 or A13Y_RS11355

28. xylose isomerase (XYLI1), EC 5.3.1.5
   aldehydo-D-xylose <-> D-xylulose  (cytosol)
   Genes: (WP_001149592.1 or A13Y_RS03370) or (WP_000789981.1 or A13Y_RS00845)

29. 3-Dehydro-L-gulonate:NAD+ 2-oxidoreductase (3DGUR), EC 1.1.1.130
   3-dehydro-L-gulonate + NADP+ <-> (4R,5S)-4,5,6-trihydroxy-2,3-dioxohexanoate + H+ + NADPH  (cytosol)
   Genes: (WP_000869017.1 or A13Y_RS03320) or (A13Y_RS03320 or WP_000869017.1)

30. 2,3 dioxo-L-gulonate reductase (DOGULNR), EC 1.1.1.-
   (4R,5S)-4,5,6-trihydroxy-2,3-dioxohexanoate + H+ + NADH -> 3-dehydro-L-gulonate + NAD+  (cytosol)
   Genes: (A13Y_RS03320 or WP_000869017.1) or (WP_000869017.1 or A13Y_RS03320)

Genes: WP_001198716.1, WP_001116472.1, WP_000869017.1, A13Y_RS03320, A13Y_RS06525, A13Y_RS05240, A13Y_RS07520, A13Y_RS07370, A13Y_RS05720, WP_001199372.1, A13Y_RS02595, A13Y_RS01835, A13Y_RS21435, WP_000151721.1, WP_001170643.1, A13Y_RS11240, A13Y_RS13700, A13Y_RS03565, A13Y_RS07375, WP_000602503.1, A13Y_RS14915, WP_000853959.1, WP_000635528.1, WP_001295424.1, WP_000187442.1, A13Y_RS05715, A13Y_RS22820, WP_001350150.1, A13Y_RS07710, A13Y_RS11475, WP_000208180.1, A13Y_RS06150, A13Y_RS22200, A13Y_RS13875, WP_000526710.1, WP_001091922.1, WP_001370864.1, WP_000438582.1, A13Y_RS22205, WP_001274684.1, A13Y_RS21800, 1181740.3.2573_38.peg, 1181740.3.4114_38.peg, WP_000888698.1, WP_000893156.1, WP_001170780.1, A13Y_RS21440, WP_000144110.1, A13Y_RS01515, WP_000854639.1, A13Y_RS14000, WP_000704864.1, A13Y_RS11355, WP_001149592.1, A13Y_RS03370, WP_000789981.1, A13Y_RS00845